Pyrimidine catabolism in an organism or community that the file does not name
Subsystem of SRR9206066.asm1 (Gibbons-Lab/2021_microbiome_course_data), a genome-scale metabolic model of an organism or community that the file does not name. It holds 3 reactions and 3 genes.
The model file names no subsystems; reactions are grouped by the subsystem or pathway that their identifiers have in BiGG, VMH, KEGG or MetaCyc, so a group may be only a fragment of its pathway.

1. Dihydropyrimidinase (dihydrothymine) (DHPM2), EC 3.5.2.2
   5,6-Dihydrothymine + H2O → 3-Ureidoisobutyrate + H+  (cytosol)
   Genes: k141_38_204
   Rhea 37335, 37336; MetaNetX MNXR97433

2. Dihydrouracil dehydrogenase (NADP) (DURAD), EC 1.3.1.2
   5,6-dihydrouracil + Nicotinamide adenine dinucleotide phosphate ⇌ H+ + Nicotinamide adenine dinucleotide phosphate - reduced + Uracil  (cytosol)
   Genes: k141_39_26 or (k141_30_98 and k141_39_26)
   Rhea 18093, 18094; KEGG R00978; MetaNetX MNXR97814

3. Dihydrothymin dehydrogenase (NADP) (DURAD2), EC 1.3.1.2
   5,6-Dihydrothymine + Nicotinamide adenine dinucleotide phosphate ⇌ H+ + Nicotinamide adenine dinucleotide phosphate - reduced + Thymine  (cytosol)
   Genes: k141_39_26 or (k141_30_98 and k141_39_26)
   MetaNetX MNXR97815